Path2Models BMID000000140756: Tyrosine metabolism
Organism: Bacteriovorax marinus (strain ATCC BAA-682 / DSM 15412 / SJ)
11 reactions and 10 genes.
The model assigns no subsystems; reactions are grouped by the KEGG pathway of their KEGG reaction, so a group may be only a fragment of its pathway. Arrows are two-way because the pipeline did not curate directions.

1. Homogentisate:oxygen 1,2-oxidoreductase (decyclizing) (MNXR2959_i), EC 1.13.11.5
   H(+) + 4-maleylacetoacetate ⇌ homogentisate + dioxygen  (intracellular)
   Genes: BMS_0244 or MetaCyc_GJBX_241_MONOMER

2. 4-Hydroxyphenylpyruvate:oxygen oxidoreductase (hydroxylating,decarboxylating) (MNXR120_i), EC 1.13.11.27
   CO(2) + homogentisate ⇌ 3-(4-hydroxyphenyl)pyruvate + dioxygen  (intracellular)
   Genes: BMS_1999 or MetaCyc_GJBX_1893_MONOMER

3. L-tyrosine:2-oxoglutarate aminotransferase (MNXR32524_i), EC 2.6.1.1, 2.6.1.5, 2.6.1.57, 2.6.1.9
   2-oxoglutarate + L-tyrosine zwitterion ⇌ 3-(4-hydroxyphenyl)pyruvate + L-glutamate  (intracellular)
   Genes: BMS_2692 or BMS_0246

4. L-Tyrosine:oxygen oxidoreductase (deaminating) (MNXR14134_i), EC 1.4.3.2
   H(+) + H2O + dioxygen + L-tyrosine zwitterion ⇌ H(+) + NH4(+) + 3-(4-hydroxyphenyl)pyruvate + hydrogen peroxide  (intracellular)
   Genes: BMS_0246 or BMS_2692

5. L-tyrosine:pyruvate aminotransferase (MNXR18726_i), EC 2.6.1.58
   pyruvate + L-tyrosine zwitterion ⇌ 3-(4-hydroxyphenyl)pyruvate + L-alanine zwitterion  (intracellular)
   Genes: BMS_0246 or BMS_2692

6. Succinate-semialdehyde:NADP+ oxidoreductase (MNXR4910_i), EC 1.2.1.16, 1.2.1.79
   2 H(+) + succinate(2-) + NADPH ⇌ 4-oxobutanoate + H2O + NADP(+)  (intracellular)
   Genes: MetaCyc_GJBX_1071_MONOMER or MetaCyc_GJBX_3211_MONOMER

7. Succinate-semialdehyde:NAD+ oxidoreductase (MNXR4909_i), EC 1.2.1.16, 1.2.1.24
   2 H(+) + NADH(2-) + succinate(2-) ⇌ 4-oxobutanoate + H2O + NAD(+)  (intracellular)
   Genes: MetaCyc_GJBX_1071_MONOMER

8. 3,4-dihydroxyphenylethyleneglycol:NAD+ oxidoreductase (MNXR111_i), EC 1.1.1.1
   3,4-dihydroxyphenylethyleneglycol + NAD(+) ⇌ H(+) + NADH(2-) + 3,4-dihydroxymandelaldehyde  (intracellular)
   Genes: BMS_1185 or MetaCyc_GJBX_1138_MONOMER

9. 4-Hydroxyphenylethanol:NAD+ oxidoreductase (MNXR15629_i), EC 1.1.1.1, 1.1.1.90
   H(+) + NADH(2-) + (4-hydroxyphenyl)acetaldehyde ⇌ 2-(4-hydroxyphenyl)ethanol + NAD(+)  (intracellular)
   Genes: MetaCyc_GJBX_1138_MONOMER

10. 4-Maleylacetoacetate cis-trans-isomerase (MNXR3379_i), EC 5.2.1.2
   4-maleylacetoacetate ⇌ 4-fumarylacetoacetate(2-)  (intracellular)

11. 4-fumarylacetoacetate fumarylhydrolase (MNXR2339_i), EC 3.7.1.2
   H2O + 4-fumarylacetoacetate(2-) ⇌ H(+) + acetoacetate + fumarate(2-)  (intracellular)

Genes: BMS_1999, MetaCyc_GJBX_1893_MONOMER, BMS_1185, MetaCyc_GJBX_1138_MONOMER, BMS_0244, MetaCyc_GJBX_241_MONOMER, BMS_2692, BMS_0246, MetaCyc_GJBX_1071_MONOMER, MetaCyc_GJBX_3211_MONOMER